A KEGG organism pathway
Organism: Lawsonibacter asaccharolyticus (Prokaryotes > Bacteria > Clostridia > Lawsonibacter)
The steps and any description are KEGG's general ones. This genome's genes are matched to them by orthology.

Reactions:
- 4-Hydroxy-2-oxopentanoate => Pyruvate + Acetaldehyde. Acetaldehyde + Pyruvate <=> 4-Hydroxy-2-oxopentanoate (R00750, EC 4.1.3.39). Catalysed by 4-hydroxy 2-oxovalerate aldolase: L9O85_00430.
- Acetaldehyde => Acetyl-CoA. Acetaldehyde + CoA + NAD+ <=> Acetyl-CoA + NADH + H+ (R00228, EC 1.2.1.10). Catalysed by acetaldehyde dehydrogenase / alcohol dehydrogenase: adhE (L9O85_02710).
- epsilon-Caprolactone => 6-Hydroxyhexanoic acid. epsilon-Caprolactone + H2O <=> 6-Hydroxyhexanoic acid (R03751, EC 3.1.1.83). Catalysed by epsilon-lactone hydrolase: L9O85_12875.
- (4R,7R)-4-Isopropenyl-7-methyl-2-oxo-oxepanone => (3R)-6-Hydroxy-3-isopropenyl-heptanoate. (4R,7R)-4-Isopropenyl-7-methyl-2-oxo-oxepanone + H2O <=> (3R)-6-Hydroxy-3-isopropenyl-heptanoate (R06390, EC 3.1.1.83). Catalysed by epsilon-lactone hydrolase: L9O85_12875.
- 1-Hydroxymethylnaphthalene => 1-Naphthaldehyde. 1-Hydroxymethylnaphthalene + NAD+ <=> 1-Naphthaldehyde + NADH + H+ (R06917, EC 1.1.1.1). Catalysed by acetaldehyde dehydrogenase / alcohol dehydrogenase: adhE.
- (2-Naphthyl)methanol => 2-Naphthaldehyde. (2-Naphthyl)methanol + NAD+ <=> 2-Naphthaldehyde + NADH + H+ (R06927, EC 1.1.1.1). Catalysed by acetaldehyde dehydrogenase / alcohol dehydrogenase: adhE.

This pathway is Degradation of aromatic compounds - Lawsonibacter asaccharolyticus.
KEGG pathway lasa01220
Class: Pathway map
